One subsystem of AGORA2 Salmonella enterica subsp enterica serovar Enteritidis str 596866 22, a genome-scale metabolic model of Salmonella enterica subsp enterica serovar Enteritidis str 596866 22, version 2.01: 3 reactions and 1 gene.

1. a-galactosidase (melibiose), EC 3.2.1.22
   H2O + Melibiose => D-Galactose + D-glucose  (cytosol)
   Genes: SEEE6622_RS33755
   MetaNetX MNXR93706

2. a-galactosidase (stachyose), EC 3.2.1.22
   H2O + Stachyose <=> D-Galactose + Raffinose  (cytosol)
   Genes: SEEE6622_RS33755
   MetaNetX MNXR35877

3. Raffinose galactohydrolase, EC 3.2.1.22
   H2O + Raffinose => D-Galactose + Sucrose  (cytosol)
   Genes: SEEE6622_RS33755
   MetaNetX MNXR32322

Subsystem: Plant polysaccharide degradation